Organism: Saccharomyces cerevisiae S288C
Source: YMDB

Proteins:
Probable 1-acyl-sn-glycerol-3-phosphate acyltransferase (SLC1, YDL052C, P33333); Glycerol-3-phosphate O-acyltransferase 1 (GPT1, YBL011W, P32784); Glycerol-3-phosphate O-acyltransferase 2 (GPT2, YKR067W, P36148); Lysophospholipid acyltransferase (ALE1, YOR175C, Q08548); CDP-diacylglycerol--glycerol-3-phosphate 3-phosphatidyltransferase (PGS1, YCL004W, P25578); Phosphatidate cytidylyltransferase (CDS1, YBR029C, P38221); Cardiolipin synthase (CRD1, YDL142C, Q07560); Lipase 5 (TGL5, YOR081C, Q12043); Lipase 4 (TGL4, YKR089C, P36165); Phosphatidylglycerophosphatase GEP4, mitochondrial (GEP4, YHR100C, P38812); Taz1p (N1NWI7); Cld1p (N1P9W4); Mitochondrial distribution and morphology protein 35 (MDM35, YKL053C-A, O60200); Mitochondrial distribution and morphology protein 10 (MDM10, YAL010C, P18409); Maintenance of mitochondrial morphology protein 1 (MMM1, YLL006W, P41800); Mitochondrial distribution and morphology protein 34 (MDM34, YGL219C, P53083); Phosphatidate cytidylyltransferase, mitochondrial (TAM41, YGR046W, P53230); Protein UPS1, mitochondrial (UPS1, YLR193C, Q05776); Lysophosphatidic acid:oleoyl-CoA acyltransferase 1 (LOA1, YPR139C, Q06508); Mitochondrial distribution and morphology protein 12 (MDM12, YOL009C, Q92328)

Metabolites:
Coenzyme A; Glycerol 3-phosphate; Pyrophosphate; LPA(16:0/0:0); Cytidine triphosphate; Palmityl-CoA; Dihydroxyacetone phosphate; Cytidine monophosphate; NADPH; NADP; hexadec-2-enoyl-CoA; palmitoyl-CoA; hydron; water; phosphate; PA(16:0/16:1(9Z)); CL(12:0/14:0/20:0/20:1(13Z)); 1-MLCL(0:0/12:0/14:0/20:0); 2-MLCL(12:0/14:0/20:0/0:0); CDP-DG(12:0/14:0); CDP-DG(20:0/20:1(13Z)); PA(12:0/14:0); PGP(16:0/16:0); PG(16:0/16:0); Glycerone phosphate

Reactions of these enzymes among the pathway's metabolites:
1. PA(12:0/14:0) + Hydrogen Ion + Cytidine triphosphate => Pyrophosphate + CDP-DG(12:0/14:0); enzyme: Phosphatidate cytidylyltransferase (CDS1), Phosphatidate cytidylyltransferase, mitochondrial (TAM41)
2. CDP-DG(12:0/14:0) + Glycerol 3-phosphate => PGP(16:0/16:0) + Hydrogen Ion + Cytidine monophosphate; enzyme: CDP-diacylglycerol--glycerol-3-phosphate 3-phosphatidyltransferase (PGS1)
3. PGP(16:0/16:0) + water => phosphate + PG(16:0/16:0); enzyme: Phosphatidylglycerophosphatase GEP4, mitochondrial (GEP4)
4. PG(16:0/16:0) + CDP-DG(20:0/20:1(13Z)) => Cytidine monophosphate + Hydrogen Ion + CL(12:0/14:0/20:0/20:1(13Z)); enzyme: Cardiolipin synthase (CRD1)
5. CL(12:0/14:0/20:0/20:1(13Z)) => 1-MLCL(0:0/12:0/14:0/20:0); enzyme: Cld1p (N1P9W4)
6. 2-MLCL(12:0/14:0/20:0/0:0) => CL(12:0/14:0/20:0/20:1(13Z)); enzyme: Taz1p (N1NWI7)

Pathway: Cardiolipin Biosynthesis CL(12:0/14:0/20:0/20:1(13Z)) (PW006306)